Path2Models BMID000000141330: Retinol metabolism
Organism: Aromatoleum aromaticum (strain EbN1)
2 reactions and 2 genes.
The model assigns no subsystems; reactions are grouped by the KEGG pathway of their KEGG reaction, so a group may be only a fragment of its pathway. Arrows are two-way because the pipeline did not curate directions.

1. retinol:NAD+ oxidoreductase, EC 1.1.1.1, 1.1.1.105
   H(+) + NADH(2-) + retinal <-> all-trans-retinol + NAD(+)  (intracellular)
   Genes: ebA5713 or p2A334

2. retinol: NADP+ oxidoreductase, EC 1.1.1.-, 1.1.1.105, 1.1.1.300
   H(+) + retinal + NADPH <-> all-trans-retinol + NADP(+)  (intracellular)
   Genes: ebA5713 or p2A334

Genes: ebA5713, p2A334